Cardiolipin Biosynthesis CL(a-13:0/15:0/a-21:0/i-24:0) (SMP0311313)

Organism: Mus musculus
Category: Metabolite Pathway / Metabolic

Summary
Cardiolipin (CL) is an important component of the inner mitochondrial membrane where it constitutes about 20% of the total lipid composition. It is essential for the optimal function of numerous enzymes that are involved in mitochondrial energy metabolism (Wikipedia). Cardiolipin biosynthesis occurs mainly in the mitochondria, but there also exists an alternative synthesis route for CDP-diacylglycerol that takes place in the endoplasmic reticulum. This second route may supplement this pathway. All membrane-localized enzymes are coloured dark green in the image. First, dihydroxyacetone phosphate (or glycerone phosphate) from glycolysis is used by the cytosolic enzyme glycerol-3-phosphate dehydrogenase [NAD(+)] to synthesize sn-glycerol 3-phosphate. Second, the mitochondrial outer membrane enzyme glycerol-3-phosphate acyltransferase esterifies an acyl-group to the sn-1 position of sn-glycerol 3-phosphate to form 1-acyl-sn-glycerol 3-phosphate (lysophosphatidic acid or LPA). Third, the enzyme 1-acyl-sn-glycerol-3-phosphate acyltransferase converts LPA into phosphatidic acid (PA or 1,2-diacyl-sn-glycerol 3-phosphate) by esterifying an acyl-group to the sn-2 position of the glycerol backbone. PA is then transferred to the inner mitochondrial membrane to continue cardiolipin synthesis. Fourth, magnesium-dependent phosphatidate cytidylyltransferase catalyzes the conversion of PA into CDP-diacylglycerol. Fifth, CDP-diacylglycerol--glycerol-3-phosphate 3-phosphatidyltransferase synthesizes phosphatidylglycerophosphate (PGP). Sixth, phosphatidylglycerophosphatase and protein-tyrosine phosphatase dephosphorylates PGP to form phosphatidylglycerol (PG). Last, cardiolipin synthase catalyzes the synthesis of cardiolipin by transferring a phosphatidyl group from a second CDP-diacylglycerol to PG. It requires a divalent metal cation cofactor.

Reactions among these elements
1. Dihydroxyacetone phosphate + NADH => Glycerol 3-phosphate + NAD; catalysed by Glycerol-3-phosphate dehydrogenase [NAD(+)], cytoplasmic (Gpd1)
2. Anteisotridecanoyl-CoA + Glycerol 3-phosphate => Coenzyme A + LysoPA(a-13:0/0:0); catalysed by Glycerol-3-phosphate acyltransferase

Proteins
Glycerol-3-phosphate dehydrogenase [NAD(+)], cytoplasmic (Gpd1, P13707); Glycerol-3-phosphate dehydrogenase [NAD(+)], cytoplasmic (Gpd1, Q5DTS5); 1-Acyl-sn-glycerol-3-phosphate acyltransferase epsilon (Agpat5, Q9D1E8); 1-acyl-sn-glycerol-3-phosphate acyltransferase epsilon (Agpat5, Q8CGN6); Phosphatidate cytidylyltransferase 2 (Cds2, Q99L43); Phosphatidate cytidylyltransferase 2 (Cds2, Q6NSU1); CDP-diacylglycerol--glycerol-3-phosphate 3-phosphatidyltransferase, mitochondrial (Pgs1, Q8BHF7); CDP-diacylglycerol--glycerol-3-phosphate 3-phosphatidyltransferase, mitochondrial (Pgs1, Q8R4R7); Phosphatidylglycerophosphatase and protein-tyrosine phosphatase 1 (Ptpmt1, Q66GT5); Phosphatidylglycerophosphatase and protein-tyrosine phosphatase 1 (Ptpmt1, Q9D622); Glycerol-3-phosphate acyltransferase; Cardiolipin synthase

Genes in the diagram
Gpam, Crls1

Metabolites
Anteisotridecanoyl-CoA; CDP-DG(a-21:0/i-24:0); Coenzyme A; Cytidine monophosphate; Cytidine triphosphate; Dihydroxyacetone phosphate; Glycerol 3-phosphate; Hydrogen Ion; LysoPA(a-13:0/0:0); NAD; NADH; Pentadecanoyl-CoA; PG(16:0/16:0); Phosphate; Pyrophosphate; Water

References
PMID 3027100, PMID 3755721, PMID 3015943, PMID 1721057, PMID 16682971, PMID 16141072